model_modified (SysBioChalmers/EnzymeConstrained_humanModels): Vitamin D metabolism
Organism: Homo sapiens
19 reactions and 5 genes.

1. HMR 2114
   provitamin D3 -> vitamin D3  (cytosol)

2. HMR_2115, EC 1.14.13.159
   H+ + NADPH + O2 + vitamin D3 -> calcidiol + H2O + NADP+  (cytosol)
   Genes: CYP2R1
   Evidence: PMID 15465040, 7937829

3. HMR_2129, EC 1.14.13.-
   calcidiol + H+ + NADPH + O2 -> 23s,25-dihydroxyvitamin D3 + H2O + NADP+  (cytosol)
   Genes: COQ6 or CYP4V2
   Evidence: PMID 11012668

4. HMR_2131, EC 1.14.13.-
   23s,25-dihydroxyvitamin D3 + H+ + NADH + O2 -> 23S,25,26-trihydroxyvitamin D3 + H2O + NAD+  (cytosol)
   Genes: COQ6 or CYP4V2
   Evidence: PMID 11012668

5. HMR_2133, EC 1.14.13.-
   23S,25,26-trihydroxyvitamin D3 + O2 -> 25-hydroxyvitamin D3-26,23-lactol + H2O2  (cytosol)
   Genes: COQ6 or CYP4V2
   Evidence: PMID 11012668

6. HMR_2135, EC 1.14.13.-
   25-hydroxyvitamin D3-26,23-lactol + O2 -> 25-hydroxyvitamin D3-26,23-lactone + H2O2  (cytosol)
   Genes: COQ6 or CYP4V2
   Evidence: PMID 11012668

7. HMR_2117, EC 1.14.13.-
   H+ + NADPH + O2 + vitamin D3 -> calcidiol + H2O + NADP+  (mitochondria)
   Genes: CYP27A1
   Evidence: PMID 7937829

8. HMR_2130, EC 1.14.13.-
   23s,25-dihydroxyvitamin D3 + H2O + NADP+ <-> calcidiol + H+ + NADPH + O2  (mitochondria)
   Genes: COQ6 or CYP4V2
   Evidence: PMID 11012668

9. HMR_2138, EC 1.14.13.126
   calcidiol + H+ + NADPH + O2 -> (24R)-24,25-dihydroxycalciol + H2O + NADP+  (mitochondria)
   Genes: CYP24A1
   Evidence: PMID 12466393, 12485911

10. HMR_8006
   (24R)-24,25-dihydroxycalciol + H+ + NADPH + O2 -> calcitetrol + H2O + NADP+  (mitochondria)

11. HMR_2143, EC 1.14.13.-
   calcitetrol + NADPH + O2 -> 24-oxo-1alpha,25-dihydroxyvitamin D3 + H+ + H2O + NADP+  (mitochondria)
   Genes: COQ6 or CYP4V2

12. HMR_2145, EC 1.14.13.-
   24-oxo-1alpha,25-dihydroxyvitamin D3 + H+ + NADPH + O2 -> 24-oxo-1alpha,23,25-trihydroxyvitamin D3 + H2O + NADP+  (mitochondria)
   Genes: COQ6 or CYP4V2
   Evidence: PMID 11012668

13. HMR_2132, EC 1.14.13.-
   23s,25-dihydroxyvitamin D3 + H+ + NADH + O2 -> 23S,25,26-trihydroxyvitamin D3 + H2O + NAD+  (mitochondria)
   Genes: COQ6 or CYP4V2
   Evidence: PMID 11012668

14. HMR_2134, EC 1.14.13.-
   23S,25,26-trihydroxyvitamin D3 + O2 -> 25-hydroxyvitamin D3-26,23-lactol + H2O2  (mitochondria)
   Genes: COQ6 or CYP4V2
   Evidence: PMID 11012668

15. HMR_2136, EC 1.14.13.-
   25-hydroxyvitamin D3-26,23-lactol + O2 -> 25-hydroxyvitamin D3-26,23-lactone + H2O2  (mitochondria)
   Genes: COQ6 or CYP4V2
   Evidence: PMID 11012668

16. HMR_2139, EC 1.14.13.126
   (24R)-24,25-dihydroxycalciol + H+ + NADH + O2 -> calcitetrol + H2O + NAD+  (cytosol)
   Genes: CYP24A1

17. HMR_2142, EC 1.14.13.-
   calcitetrol + NADPH + O2 -> 24-oxo-1alpha,25-dihydroxyvitamin D3 + H+ + H2O + NADP+  (cytosol)
   Genes: COQ6 or CYP4V2

18. HMR_2144, EC 1.14.13.-
   24-oxo-1alpha,25-dihydroxyvitamin D3 + H+ + NADPH + O2 -> 24-oxo-1alpha,23,25-trihydroxyvitamin D3 + H2O + NADP+  (cytosol)
   Genes: COQ6 or CYP4V2
   Evidence: PMID 11012668

19. HMR_7996, EC 1.14.13.15
   H+ + NADPH + O2 + vitamin D2 -> 25-hydroxyvitamin D2 + H2O + NADP+  (mitochondria)
   Genes: CYP27A1